D-fructuronate degradation in an organism or community that the file does not name
Subsystem of GCA_051201525.1 (dienerlab/2026_strain_course), a genome-scale metabolic model of an organism or community that the file does not name. It holds 7 reactions and 7 genes.

- NAD + D-Mannonate ⇌ H+ + NADH + D-Fructuronate in the cytosol. D-Mannonate:NAD+ 5-oxidoreductase (EC 1.1.1.57), encoded by CP170812_1_2720.
- D-Mannonate → H2O + 2-keto-3-deoxygluconate in the cytosol. D-mannonate hydro-lyase (EC 4.2.1.8), encoded by CP170812_1_2719.
- ATP + 2-keto-3-deoxygluconate → H+ + ADP + 2-Keto-3-deoxy-6-phosphogluconate in the cytosol. ATP:2-dehydro-3-deoxy-D-gluconate 6-phosphotransferase (EC 2.7.1.178, 2.7.1.45), encoded by CP170812_1_1426 or CP170812_1_2907.
- 2-Keto-3-deoxy-6-phosphogluconate ⇌ Pyruvate + Glyceraldehyde3-phosphate in the cytosol. 2-dehydro-3-deoxy-D-gluconate-6-phosphate D-glyceraldehyde-3-phosphate-lyase (EC 4.1.2.55, 4.1.2.14), no gene assigned.
- 2-Dehydro-3-deoxy-D-galactonate 6-phosphate ⇌ Pyruvate + Glyceraldehyde3-phosphate in the cytosol. 2-dehydro-3-deoxy-D-galactonate-6-phosphate D-glyceraldehyde-3-phosphate-lyase (pyruvate-forming) (EC 4.1.2.55, 4.1.2.14), no gene assigned.
- (2R)-2-hydroxy-4-oxopentanedioate ⇌ Pyruvate + Glyoxalate in the cytosol. D-4-Hydroxy-2-oxoglutarate glyoxylate-lyase (EC 4.1.1.112), encoded by CP170812_1_1843 or CP170812_1_1914 or CP170812_1_1967.
- ATP + 2-keto-3-deoxygluconate → H+ + ADP + 2-Dehydro-3-deoxy-D-galactonate 6-phosphate in the cytosol. ATP:2-dehydro-3-deoxy-D-gluconate 6-phosphotransferase (EC 2.7.1.178, 2.7.1.45), encoded by CP170812_1_1426 or CP170812_1_2907.

Genes: CP170812_1_1426, CP170812_1_2907, CP170812_1_2720, CP170812_1_2719, CP170812_1_1843, CP170812_1_1914, CP170812_1_1967